Murein Recycling in Achromobacter xylosoxidans
Subsystem of Achromobacter xylosoxidans GCA_900475575.1 (cristalzucsd/Achromobacter_xylosoxidans), a genome-scale metabolic model of Achromobacter xylosoxidans. It holds 32 reactions and 25 genes.
The model file names no subsystems; reactions are grouped by the subsystem or pathway that their identifiers have in BiGG, VMH, KEGG or MetaCyc, so a group may be only a fragment of its pathway.

1. Murein D,D-endopeptidase (murein5px4p) (periplasm)
   H2O + Two disacharide linked murein units, pentapeptide crosslinked tetrapeptide (A2pm->D-ala) (middle of chain) => Two linked disacharide pentapeptide and tetrapeptide murein units (uncrosslinked, middle of chain)  (periplasm)
   Genes: G_SQG72236__46__1 [SQG72236.1] or G_SQG76964__46__1 [SQG76964.1] or G_SQG71047__46__1 [SQG71047.1] or G_SQG69660__46__1 [SQG69660.1]
   MetaNetX MNXR101436

2. Murein D,D-endopeptidase (murein4px4px4p) (periplasm)
   H2O + Three disacharide linked murein units (tetrapeptide crosslinked tetrapeptide (A2pm->D-ala) & tetrapeptide corsslinked tetrapeptide (A2pm->D-ala)) (middle of chain) => Three disacharide linked murein units (tetrapeptide crosslinked tetrapeptide (A2pm->D-ala), one uncrosslinked tetrapaptide) (middle of chain)  (periplasm)
   Genes: G_SQG72236__46__1 [SQG72236.1] or G_SQG76964__46__1 [SQG76964.1] or G_SQG71047__46__1 [SQG71047.1] or G_SQG69660__46__1 [SQG69660.1]
   MetaNetX MNXR143211

3. Murein lytic transglycosylase (murein4px4p4p) (periplasm)
   Three disacharide linked murein units (tetrapeptide crosslinked tetrapeptide (A2pm->D-ala), one uncrosslinked tetrapaptide) (middle of chain) => N-Acetyl-D-glucosamine(anhydrous)N-Acetylmuramyl-tetrapeptide + Two disacharide linked murein units, tetrapeptide corsslinked tetrapeptide (A2pm->D-ala) (middle of chain)  (periplasm)
   Genes: G_SQG70302__46__1 [SQG70302.1] or G_SQG72064__46__1 [SQG72064.1] or G_SQG71187__46__1 [SQG71187.1] or G_SQG70191__46__1 [SQG70191.1]
   MetaNetX MNXR143248

4. N-Acetyl-D-glucosamine(anhydrous)N-Acetylmuramyl-tetrapeptide amidase (periplasm)
   H2O + N-Acetyl-D-glucosamine(anhydrous)N-Acetylmuramyl-tetrapeptide => L-alanine-D-glutamate-meso-2,6-diaminoheptanedioate-D-alanine + N-Acetyl-D-glucosamine(anhydrous)N-Acetylmuramic acid  (periplasm)
   Genes: G_SQG70497__46__1 [SQG70497.1] or G_SQG71010__46__1 [SQG71010.1] or G_SQG78035__46__1 [SQG78035.1]
   MetaNetX MNXR95546

5. Tetrapeptide L,D-carboxypeptidase (periplasm)
   H2O + L-alanine-D-glutamate-meso-2,6-diaminoheptanedioate-D-alanine => L-alanine-D-glutamate-meso-2,6-diaminoheptanedioate + D-Alanine  (periplasm)
   Genes: G_SQG71047__46__1 [SQG71047.1]
   MetaNetX MNXR95049

6. Tripeptide (LalaDgluMdap) transport via ABC system (periplasm)
   L-alanine-D-glutamate-meso-2,6-diaminoheptanedioate [periplasm] + ATP [cytoplasm] + H2O [cytoplasm] => H+ [cytoplasm] + ADP [cytoplasm] + Phosphate [cytoplasm] + L-alanine-D-glutamate-meso-2,6-diaminoheptanedioate [cytoplasm]
   Genes: (G_SQG71932__46__1 [SQG71932.1] and G_SQG71931__46__1 [SQG71931.1]) or G_SQG76677__46__1 [SQG76677.1] or (G_SQG71930__46__1 [SQG71930.1] and G_SQG74126__46__1 [SQG74126.1] and G_SQG71610__46__1 [SQG71610.1])
   MetaNetX MNXR94970

7. UDP-N-acetylmuramate:L-alanyl-gamma-D-glutamyl-meso-diaminopimelate ligase
   UDP-N-acetylmuramate + ATP + L-alanine-D-glutamate-meso-2,6-diaminoheptanedioate => H+ + ADP + Phosphate + UDP-N-acetylmuramoyl-L-alanyl-D-gamma-glutamyl-meso-2,6-diaminopimelate  (cytoplasm)
   Genes: G_SQG70220__46__1 [SQG70220.1]
   MetaNetX MNXR143440

8. L-alanyl-gamma-D-glutamyl-meso-diaminopimelate hydrolase
   H2O + L-alanine-D-glutamate-meso-2,6-diaminoheptanedioate => Meso-2,6-Diaminoheptanedioate + L-alanine-D-glutamate  (cytoplasm)
   Genes: G_SQG74232__46__1 [SQG74232.1]
   MetaNetX MNXR101002

9. GlcNAc-anhMurNAc transport in via proton symport (periplasm)
   H+ [periplasm] + N-Acetyl-D-glucosamine(anhydrous)N-Acetylmuramic acid [periplasm] => H+ [cytoplasm] + N-Acetyl-D-glucosamine(anhydrous)N-Acetylmuramic acid [cytoplasm]
   Genes: G_SQG70067__46__1 [SQG70067.1]
   MetaNetX MNXR95555

10. N-Acetyl-D-glucosamine(anhydrous)N-Acetylmuramyl beta -1,4-N-acetylglucosaminidase
   N-Acetyl-D-glucosamine(anhydrous)N-Acetylmuramic acid + H2O => N-Acetyl-D-glucosamine + 1,6-anhydrous-N-Acetylmuramate  (cytoplasm)
   Genes: G_SQG76731__46__1 [SQG76731.1]
   MetaNetX MNXR95550

11. 1,6-anhydrous-N-Acetylmuramate kinase
   ATP + H2O + 1,6-anhydrous-N-Acetylmuramate => H+ + N-acetylmuramate 6-phosphate + ADP  (cytoplasm)
   Genes: G_SQG70266__46__1 [SQG70266.1]
   MetaNetX MNXR95840

12. N-Acetyl-D-glucosamine(anhydrous)N-Acetylmuramyl-tetrapeptide L,D-carboxypeptidase (periplasmic)
   H2O + N-Acetyl-D-glucosamine(anhydrous)N-Acetylmuramyl-tetrapeptide => N-Acetyl-D-glucosamine(anhydrous)N-Acetylmuramyl-tripeptide + D-Alanine  (periplasm)
   Genes: G_SQG71047__46__1 [SQG71047.1]
   MetaNetX MNXR95547

13. N-Acetyl-D-glucosamine(anhydrous)N-Acetylmuramyl-tripeptide amidase (periplasm)
   H2O + N-Acetyl-D-glucosamine(anhydrous)N-Acetylmuramyl-tripeptide => L-alanine-D-glutamate-meso-2,6-diaminoheptanedioate + N-Acetyl-D-glucosamine(anhydrous)N-Acetylmuramic acid  (periplasm)
   Genes: G_SQG70497__46__1 [SQG70497.1] or G_SQG71010__46__1 [SQG71010.1] or G_SQG78035__46__1 [SQG78035.1]
   MetaNetX MNXR95543

14. GlcNAc-anhMurNAc tripeptide transport in via proton symport (periplasm)
   H+ [periplasm] + N-Acetyl-D-glucosamine(anhydrous)N-Acetylmuramyl-tripeptide [periplasm] => H+ [cytoplasm] + N-Acetyl-D-glucosamine(anhydrous)N-Acetylmuramyl-tripeptide [cytoplasm]
   Genes: G_SQG70067__46__1 [SQG70067.1]
   MetaNetX MNXR95545

15. N-Acetyl-D-glucosamine(anhydrous)N-Acetylmuramyl-tripeptide beta -1,4-N-acetylglucosaminidase
   N-Acetyl-D-glucosamine(anhydrous)N-Acetylmuramyl-tripeptide + H2O => 1,6-anhydrous-N-Acetylmuramyl-tripeptide + N-Acetyl-D-glucosamine  (cytoplasm)
   Genes: G_SQG76731__46__1 [SQG76731.1]
   MetaNetX MNXR95544

16. Anhydrous-N-Acetylmuramyl-tripeptide amidase
   1,6-anhydrous-N-Acetylmuramyl-tripeptide + H2O => 1,6-anhydrous-N-Acetylmuramate + L-alanine-D-glutamate-meso-2,6-diaminoheptanedioate  (cytoplasm)
   Genes: G_SQG77608__46__1 [SQG77608.1]
   MetaNetX MNXR95792

17. N-Acetyl-D-glucosamine(anhydrous)N-Acetylmuramyl-tripeptide amidase
   N-Acetyl-D-glucosamine(anhydrous)N-Acetylmuramyl-tripeptide + H2O => N-Acetyl-D-glucosamine(anhydrous)N-Acetylmuramic acid + L-alanine-D-glutamate-meso-2,6-diaminoheptanedioate  (cytoplasm)
   Genes: G_SQG77608__46__1 [SQG77608.1]
   MetaNetX MNXR95543

18. GlcNAc-anhMurNAc tetrapeptide transport in via proton symport (periplasm)
   H+ [periplasm] + N-Acetyl-D-glucosamine(anhydrous)N-Acetylmuramyl-tetrapeptide [periplasm] => H+ [cytoplasm] + N-Acetyl-D-glucosamine(anhydrous)N-Acetylmuramyl-tetrapeptide [cytoplasm]
   Genes: G_SQG70067__46__1 [SQG70067.1]
   MetaNetX MNXR95549

19. N-Acetyl-D-glucosamine(anhydrous)N-Acetylmuramyl-tetrapeptide L,D-carboxypeptidase
   N-Acetyl-D-glucosamine(anhydrous)N-Acetylmuramyl-tetrapeptide + H2O => N-Acetyl-D-glucosamine(anhydrous)N-Acetylmuramyl-tripeptide + D-Alanine  (cytoplasm)
   Genes: G_SQG72158__46__1 [SQG72158.1]
   MetaNetX MNXR95547

20. N-Acetyl-D-glucosamine(anhydrous)N-Acetylmuramyl-tetrapeptide beta -1,4-N-acetylglucosaminidase
   N-Acetyl-D-glucosamine(anhydrous)N-Acetylmuramyl-tetrapeptide + H2O => N-Acetyl-D-glucosamine + 1,6-anhydrous-N-Acetylmuramyl-tetrapeptide  (cytoplasm)
   Genes: G_SQG76731__46__1 [SQG76731.1]
   MetaNetX MNXR95548

21. Anhydrous-N-Acetylmuramyl-tetrapeptide L,D-carboxypeptidase
   1,6-anhydrous-N-Acetylmuramyl-tetrapeptide + H2O => 1,6-anhydrous-N-Acetylmuramyl-tripeptide + D-Alanine  (cytoplasm)
   Genes: G_SQG72158__46__1 [SQG72158.1]
   MetaNetX MNXR95794

22. Anhydrous-N-Acetylmuramyl-tetrapeptide amidase
   1,6-anhydrous-N-Acetylmuramyl-tetrapeptide + H2O => L-alanine-D-glutamate-meso-2,6-diaminoheptanedioate-D-alanine + 1,6-anhydrous-N-Acetylmuramate  (cytoplasm)
   Genes: G_SQG77608__46__1 [SQG77608.1]
   MetaNetX MNXR95793

23. Tetrapeptide L,D-carboxypeptidase
   L-alanine-D-glutamate-meso-2,6-diaminoheptanedioate-D-alanine + H2O => D-Alanine + L-alanine-D-glutamate-meso-2,6-diaminoheptanedioate  (cytoplasm)
   Genes: G_SQG72158__46__1 [SQG72158.1]
   MetaNetX MNXR95049

24. UDP-N-acetylmuramate:L-alanyl-gamma-D-glutamyl-meso-diaminopimelate-D-alanine ligase
   UDP-N-acetylmuramate + ATP + L-alanine-D-glutamate-meso-2,6-diaminoheptanedioate-D-alanine => H+ + ADP + Phosphate + UDP-N-acetylmuramoyl-L-alanyl-D-gamma-glutamyl-meso-2,6-diaminopimelate-D-alanine  (cytoplasm)
   Genes: G_SQG70220__46__1 [SQG70220.1]
   MetaNetX MNXR143441

25. UDP-N-acetylmuramoyl-L-alanyl-D-gamma-glutamyl-meso-2,6-diaminopimelate-D-alanine L,D-carboxypeptidase
   UDP-N-acetylmuramoyl-L-alanyl-D-gamma-glutamyl-meso-2,6-diaminopimelate-D-alanine + H2O => UDP-N-acetylmuramoyl-L-alanyl-D-gamma-glutamyl-meso-2,6-diaminopimelate + D-Alanine  (cytoplasm)
   Genes: G_SQG72158__46__1 [SQG72158.1]
   MetaNetX MNXR105116

26. N-Acetyl-D-glucosamine(anhydrous)N-Acetylmuramyl-tetrapeptide amidase
   N-Acetyl-D-glucosamine(anhydrous)N-Acetylmuramyl-tetrapeptide + H2O => L-alanine-D-glutamate-meso-2,6-diaminoheptanedioate-D-alanine + N-Acetyl-D-glucosamine(anhydrous)N-Acetylmuramic acid  (cytoplasm)
   Genes: G_SQG77608__46__1 [SQG77608.1]
   MetaNetX MNXR95546

27. Murein D,D-endopeptidase (murein4px4p) (periplasm)
   H2O + Two disacharide linked murein units, tetrapeptide corsslinked tetrapeptide (A2pm->D-ala) (middle of chain) => Two linked disacharide tetrapeptide murein units (uncrosslinked, middle of chain)  (periplasm)
   Genes: G_SQG71047__46__1 [SQG71047.1] or G_SQG72236__46__1 [SQG72236.1] or G_SQG76964__46__1 [SQG76964.1] or G_SQG70267__46__1 [SQG70267.1]
   MetaNetX MNXR143210

28. Murein lytic transglycosylase (murein4p4p) (periplasm)
   Two linked disacharide tetrapeptide murein units (uncrosslinked, middle of chain) => 2 N-Acetyl-D-glucosamine(anhydrous)N-Acetylmuramyl-tetrapeptide  (periplasm)
   Genes: G_SQG70302__46__1 [SQG70302.1] or G_SQG72064__46__1 [SQG72064.1] or G_SQG71187__46__1 [SQG71187.1] or G_SQG70191__46__1 [SQG70191.1]
   MetaNetX MNXR143245

29. Murein D,D-endopeptidase (murein3px4p) (periplasm)
   Two disacharide linked murein units, tripeptide crosslinked tetrapeptide (A2pm->D-ala) (middle of chain) + H2O => Two linked disacharide tetrapeptide and tripeptide murein units (uncrosslinked, middle of chain)  (periplasm)
   Genes: G_SQG71047__46__1 [SQG71047.1] or G_SQG72236__46__1 [SQG72236.1] or G_SQG76964__46__1 [SQG76964.1] or G_SQG70267__46__1 [SQG70267.1]
   MetaNetX MNXR101435

30. Murein lytic transglycosylase (murein4p3p) (periplasm)
   Two linked disacharide tetrapeptide and tripeptide murein units (uncrosslinked, middle of chain) => N-Acetyl-D-glucosamine(anhydrous)N-Acetylmuramyl-tetrapeptide + N-Acetyl-D-glucosamine(anhydrous)N-Acetylmuramyl-tripeptide  (periplasm)
   Genes: G_SQG70302__46__1 [SQG70302.1] or G_SQG72064__46__1 [SQG72064.1] or G_SQG71187__46__1 [SQG71187.1] or G_SQG70191__46__1 [SQG70191.1]
   MetaNetX MNXR143246

31. Murein L,D-endopeptidase (murein3px3p) (periplasm)
   H2O + Two disacharide linked murein units, tripeptide crosslinked tripeptide (A2pm->A2pm) (middle of chain) => Two linked disacharide tripeptide murein units (uncrosslinked, middle of chain)  (periplasm)
   Genes: G_SQG72236__46__1 [SQG72236.1] or G_SQG71047__46__1 [SQG71047.1]
   MetaNetX MNXR143242

32. Murein lytic transglycosylase (murein3p3p) (periplasm)
   Two linked disacharide tripeptide murein units (uncrosslinked, middle of chain) => 2 N-Acetyl-D-glucosamine(anhydrous)N-Acetylmuramyl-tripeptide  (periplasm)
   Genes: G_SQG70302__46__1 [SQG70302.1] or G_SQG72064__46__1 [SQG72064.1] or G_SQG71187__46__1 [SQG71187.1] or G_SQG70191__46__1 [SQG70191.1]
   MetaNetX MNXR143247